AGORA2 Streptococcus agalactiae BSU133: Purine catabolism
Organism: Streptococcus agalactiae BSU133
14 reactions and 16 genes.

1. 5aizc decarboxylase, EC 4.1.1.21
   5-amino-1-(5-phospho-D-ribosyl)imidazole-4-carboxylate + H+ -> 5-amino-1-(5-phospho-D-ribosyl)imidazole + CO2  (cytosol)
   Genes: (SAG0103_RS114615 and SAG0103_RS114620) or SAG0103_RS114620 or SAG0103_RS114615

2. 5-Hydroxyisourate amidohydrolase
   5-Hydroxyisourate + H2O <-> 5-Hydroxy-2-oxo-4-ureido-2,5-dihydro-1H-imidazole-5-carboxylate + H+  (cytosol)
   Genes: SAG0103_RS116790 or WP_000275475.1

3. Adenosine Deaminase, EC 3.5.4.4
   Adenosine + H2O + H+ -> Inosine + Ammonium  (cytosol)
   Genes: WP_000189639.1 or SAG0103_RS113895

4. Purine-Nucleoside Phosphorylase (Inosine), EC 2.4.2.1, 2.4.2.15
   Inosine + phosphate <-> Hypoxanthine + alpha-D-Ribose 1-phosphate  (cytosol)
   Genes: (SAG0103_RS115695 or SAG0103_RS115685) or (deoD or WP_000173383.1)

5. Purine-Nucleoside Phosphorylase (Deoxyinosine), EC 2.4.2.1, 2.4.2.4
   Deoxyinosine + phosphate <-> 2-Deoxy-D-ribose 1-phosphate + Hypoxanthine  (cytosol)
   Genes: (SAG0103_RS115695 or SAG0103_RS115685) or (deoD or WP_000173383.1)

6. Purine-Nucleoside Phosphorylase (Deoxyadenosine), EC 2.4.2.1
   2-deoxyadenosine + phosphate <-> 2-Deoxy-D-ribose 1-phosphate + Adenine  (cytosol)
   Genes: (SAG0103_RS115685 or SAG0103_RS115695) or (deoD or WP_000173383.1)

7. Purine-Nucleoside Phosphorylase (Deoxyguanosine), EC 2.4.2.1, 2.4.2.4
   Deoxyguanosine + phosphate <-> 2-Deoxy-D-ribose 1-phosphate + Guanine  (cytosol)
   Genes: (SAG0103_RS115695 or SAG0103_RS115685) or (WP_000173383.1 or deoD)

8. Guanine Deaminase, EC 3.5.4.3
   Guanine + H2O + H+ -> Ammonium + Xanthine  (cytosol)
   Genes: SAG0103_RS113895 or WP_000189639.1

9. Xanthine hydrolysis
   H2O + Xanthine <-> 5-Ureido-4-imidazole carboxylate + H+  (cytosol)
   Genes: SAG0103_RS111320

10. xanthine phosphoribosyltransferase, EC 2.4.2.22, 2.4.2.8
   5-Phospho-alpha-D-ribose 1-diphosphate + Xanthine -> Diphosphate + Xanthosine 5-phosphate  (cytosol)
   Genes: (SAG0103_RS118635 or hpt) or (SAG0103_RS116970 or QOR44_RS05425)

11. Purine-Nucleoside Phosphorylase (Guanosine), EC 2.4.2.1, 2.4.2.15
   Guanosine + phosphate <-> Guanine + alpha-D-Ribose 1-phosphate  (cytosol)
   Genes: (SAG0103_RS115695 or SAG0103_RS115685) or (WP_000173383.1 or deoD)

12. Purine nucleoside:orthophosphate ribosyltransferase
   Nebularine + phosphate <-> Purine + alpha-D-Ribose 1-phosphate  (cytosol)
   Genes: WP_000173383.1 or deoD

13. N-Formiminoglycine hydroxylase
   N-Formimidoylglycine <-> 4-Imidazolone + H2O + H+  (cytosol)
   Genes: SAG0103_RS111320

14. 5-Nucleotidase (IMP), EC 3.1.3.5, 3.1.3.99
   H2O + IMP -> Inosine + phosphate  (cytosol)
   Genes: SAG0103_RS115025

Genes: SAG0103_RS114615, SAG0103_RS114620, SAG0103_RS116790, WP_000275475.1, WP_000189639.1, SAG0103_RS113895, SAG0103_RS111320, SAG0103_RS115025, WP_000173383.1, deoD, SAG0103_RS115685, SAG0103_RS115695, SAG0103_RS118635, hpt, SAG0103_RS116970, QOR44_RS05425